# Valine, leucine and isoleucine biosynthesis - Synechococcus sp. JA-3-3Ab
KEGG pathway cya00290
Organism: Synechococcus sp. JA-3-3Ab (Prokaryotes > Bacteria > Cyanobacteriota > Synechococcus)
Derived from the reference map by orthology, which does not show that the pathway is active here.
Class: Metabolism > Amino acid metabolism

## Valine/isoleucine biosynthesis, pyruvate => valine / 2-oxobutanoate => isoleucine (module M00019, complete in this genome)
1. Pyruvate => (S)-2-Acetolactate. (S)-2-Acetolactate + CO2 <=> 2 Pyruvate (R00226, EC 2.2.1.6). Catalysed by acetolactate synthase I/II/III large subunit: CYA_1964, ilvB (CYA_2073); acetolactate synthase I/III small subunit: ilvN (CYA_2130).
2. (S)-2-Acetolactate <=> 3-Hydroxy-3-methyl-2-oxobutanoic acid (R05071, EC 1.1.1.86). Catalysed by ketol-acid reductoisomerase: ilvC (CYA_0246).
3. 3-Hydroxy-3-methyl-2-oxobutanoic acid <=> (R)-2,3-Dihydroxy-3-methylbutanoate. (R)-2,3-Dihydroxy-3-methylbutanoate + NADP+ <=> 3-Hydroxy-3-methyl-2-oxobutanoic acid + NADPH + H+ (R04440, EC 1.1.1.86). Catalysed by ketol-acid reductoisomerase: ilvC.
* Alternative to steps 2-3: (S)-2-Acetolactate => (R)-2,3-Dihydroxy-3-methylbutanoate. (R)-2,3-Dihydroxy-3-methylbutanoate + NADP+ <=> (S)-2-Acetolactate + NADPH + H+ (R04439, EC 1.1.1.86). Catalysed by ketol-acid reductoisomerase: ilvC.
4. (R)-2,3-Dihydroxy-3-methylbutanoate => 3-Methyl-2-oxobutanoic acid. (R)-2,3-Dihydroxy-3-methylbutanoate <=> 3-Methyl-2-oxobutanoic acid + H2O (R04441, EC 4.2.1.9). Catalysed by dihydroxy-acid dehydratase: ilvD (CYA_1697).
5. 3-Methyl-2-oxobutanoic acid => L-Valine. L-Valine + 2-Oxoglutarate <=> 3-Methyl-2-oxobutanoic acid + L-Glutamate (R01214, EC 2.6.1.42). Catalysed by branched-chain amino acid aminotransferase: ilvE (CYA_1005).
6. New starting compound: 2-Oxobutanoate => (S)-2-Aceto-2-hydroxybutanoate. Pyruvate + 2-Oxobutanoate <=> (S)-2-Aceto-2-hydroxybutanoate + CO2 (R08648, EC 2.2.1.6). Catalysed by acetolactate synthase I/II/III large subunit: CYA_1964, ilvB; acetolactate synthase I/III small subunit: ilvN.
7. (S)-2-Aceto-2-hydroxybutanoate <=> (R)-3-Hydroxy-3-methyl-2-oxopentanoate (R05069, EC 1.1.1.86). Catalysed by ketol-acid reductoisomerase: ilvC.
8. (R)-3-Hydroxy-3-methyl-2-oxopentanoate <=> (R)-2,3-Dihydroxy-3-methylpentanoate. (R)-2,3-Dihydroxy-3-methylpentanoate + NADP+ <=> (R)-3-Hydroxy-3-methyl-2-oxopentanoate + NADPH + H+ (R05068, EC 1.1.1.86). Catalysed by ketol-acid reductoisomerase: ilvC.
9. (R)-2,3-Dihydroxy-3-methylpentanoate => (S)-3-Methyl-2-oxopentanoic acid. (R)-2,3-Dihydroxy-3-methylpentanoate <=> (S)-3-Methyl-2-oxopentanoic acid + H2O (R05070, EC 4.2.1.9). Catalysed by dihydroxy-acid dehydratase: ilvD.
10. (S)-3-Methyl-2-oxopentanoic acid => L-Isoleucine. L-Isoleucine + 2-Oxoglutarate <=> (S)-3-Methyl-2-oxopentanoic acid + L-Glutamate (R02199, EC 2.6.1.42). Catalysed by branched-chain amino acid aminotransferase: ilvE.

## Leucine biosynthesis, 2-oxoisovalerate => 2-oxoisocaproate (module M00432, complete in this genome)
1. 3-Methyl-2-oxobutanoic acid + Acetyl-CoA => alpha-Isopropylmalate. alpha-Isopropylmalate + CoA <=> Acetyl-CoA + 3-Methyl-2-oxobutanoic acid + H2O (R01213, EC 2.3.3.13). Catalysed by 2-isopropylmalate synthase: CYA_0566, leuA (CYA_2223).
2. alpha-Isopropylmalate <=> (2R,3S)-3-Isopropylmalate. alpha-Isopropylmalate <=> 2-Isopropylmaleate + H2O (R03968, EC 4.2.1.33). Catalysed by 3-isopropylmalate/(R)-2-methylmalate dehydratase large subunit: leuC (CYA_0286); 3-isopropylmalate/(R)-2-methylmalate dehydratase small subunit: leuD (CYA_2201). Then: (2R,3S)-3-Isopropylmalate <=> 2-Isopropylmaleate + H2O (R04001, EC 4.2.1.33). Catalysed by 3-isopropylmalate/(R)-2-methylmalate dehydratase large subunit: leuC; 3-isopropylmalate/(R)-2-methylmalate dehydratase small subunit: leuD.
3. (2R,3S)-3-Isopropylmalate => 4-Methyl-2-oxopentanoate. (2R,3S)-3-Isopropylmalate + NAD+ <=> (2S)-2-Isopropyl-3-oxosuccinate + NADH + H+ (R04426, EC 1.1.1.85). Catalysed by 3-isopropylmalate dehydrogenase: leuB (CYA_1798). Then: 4-Methyl-2-oxopentanoate + CO2 <=> (2S)-2-Isopropyl-3-oxosuccinate (R01652). Non-enzymatic.

## Isoleucine biosynthesis, pyruvate => 2-oxobutanoate (module M00535, partly present)
1. Pyruvate => (R)-2-Methylmalate. Reaction R07399. No gene is listed for this step.
2. (R)-2-Methylmalate => 2-Methylmaleate. (R)-2-Methylmalate <=> 2-Methylmaleate + H2O (R03896, EC 4.2.1.35). Catalysed by 3-isopropylmalate/(R)-2-methylmalate dehydratase large subunit: leuC; 3-isopropylmalate/(R)-2-methylmalate dehydratase small subunit: leuD.
3. 2-Methylmaleate => D-erythro-3-Methylmalate. 2-Methylmaleate + H2O <=> D-erythro-3-Methylmalate (R03898, EC 4.2.1.35). Catalysed by 3-isopropylmalate/(R)-2-methylmalate dehydratase large subunit: leuC; 3-isopropylmalate/(R)-2-methylmalate dehydratase small subunit: leuD.
4. D-erythro-3-Methylmalate => 2-Oxobutanoate. 2-Oxobutanoate + CO2 + NADH + H+ <=> D-erythro-3-Methylmalate + NAD+ (R00994, EC 1.1.1.85). Catalysed by 3-isopropylmalate dehydrogenase: leuB.

## Further reactions
* L-Threonine => 2-Oxobutanoate. L-Threonine <=> 2-Oxobutanoate + Ammonia (R00996, EC 4.3.1.19). Catalysed by threonine dehydratase: ilvA (CYA_0143).
* L-Leucine <=> 4-Methyl-2-oxopentanoate. L-Leucine + 2-Oxoglutarate <=> 4-Methyl-2-oxopentanoate + L-Glutamate (R01090, EC 2.6.1.42). Catalysed by branched-chain amino acid aminotransferase: ilvE.

## Modules complete in this genome
* Valine/isoleucine biosynthesis, pyruvate => valine / 2-oxobutanoate => isoleucine (M00019)
* Isoleucine biosynthesis, threonine => 2-oxobutanoate => isoleucine (M00570)
* Leucine biosynthesis, 2-oxoisovalerate => 2-oxoisocaproate (M00432)
